Mannan Metabolism in an organism or community that the file does not name
Subsystem of AA1 (Toepfer-Lab/C7-maize-syncom), a genome-scale metabolic model of an organism or community that the file does not name. It holds 3 reactions and 1 gene.
The model file names no subsystems; reactions are grouped by the subsystem or pathway that their identifiers have in BiGG, VMH, KEGG or MetaCyc, so a group may be only a fragment of its pathway.

1. Mannase
   H2O + Mannotetraose => D-Mannose + Mannotriose (beta-1,4)  (cytosol)
   Genes: WP_079221719.1

2. Mannase
   H2O + Mannotriose (beta-1,4) => D-Mannose + Mannobiose (beta-1,4)  (cytosol)
   Genes: WP_079221719.1

3. Mannase
   H2O + Mannobiose (beta-1,4) => 2 D-Mannose  (cytosol)
   Genes: WP_079221719.1